A KEGG organism pathway
Organism: Pseudomonas sp. DTU12.3 (Prokaryotes > Bacteria > other Gammaproteobacteria > Pseudomonas)
Derived from the reference map by orthology, which does not show that the pathway is active here.
Only part of this genome's gene assignments is listed here.

[Genes]
moaC (C2E19_06340): cyclic pyranopterin monophosphate synthase [K03637; EC 4.6.1.17]
moaB (C2E19_12365): molybdopterin adenylyltransferase [K03638; EC 2.7.7.75]
moaB (C2E19_20835): molybdopterin adenylyltransferase [K03638; EC 2.7.7.75]
C2E19_18425: sulfurtransferase complex subunit TusD [K07235; EC 2.8.1.-]

The pathway described above: Sulfur relay system - Pseudomonas sp. DTU12.3
KEGG pathway psdu04122
Class: Genetic Information Processing > Folding, sorting and degradation
